# Cardiolipin Biosynthesis CL(a-13:0/18:2(9Z,11Z)/i-19:0/i-15:0)[rac] (SMP0406849)

Organism: Mus musculus
Category: Metabolite Pathway / Metabolic

## Summary
Cardiolipin (CL) is an important component of the inner mitochondrial membrane where it constitutes about 20% of the total lipid composition. It is essential for the optimal function of numerous enzymes that are involved in mitochondrial energy metabolism (Wikipedia). Cardiolipin biosynthesis occurs mainly in the mitochondria, but there also exists an alternative synthesis route for CDP-diacylglycerol that takes place in the endoplasmic reticulum. This second route may supplement this pathway. All membrane-localized enzymes are coloured dark green in the image. First, dihydroxyacetone phosphate (or glycerone phosphate) from glycolysis is used by the cytosolic enzyme glycerol-3-phosphate dehydrogenase [NAD(+)] to synthesize sn-glycerol 3-phosphate. Second, the mitochondrial outer membrane enzyme glycerol-3-phosphate acyltransferase esterifies an acyl-group to the sn-1 position of sn-glycerol 3-phosphate to form 1-acyl-sn-glycerol 3-phosphate (lysophosphatidic acid or LPA). Third, the enzyme 1-acyl-sn-glycerol-3-phosphate acyltransferase converts LPA into phosphatidic acid (PA or 1,2-diacyl-sn-glycerol 3-phosphate) by esterifying an acyl-group to the sn-2 position of the glycerol backbone. PA is then transferred to the inner mitochondrial membrane to continue cardiolipin synthesis. Fourth, magnesium-dependent phosphatidate cytidylyltransferase catalyzes the conversion of PA into CDP-diacylglycerol. Fifth, CDP-diacylglycerol--glycerol-3-phosphate 3-phosphatidyltransferase synthesizes phosphatidylglycerophosphate (PGP). Sixth, phosphatidylglycerophosphatase and protein-tyrosine phosphatase dephosphorylates PGP to form phosphatidylglycerol (PG). Last, cardiolipin synthase catalyzes the synthesis of cardiolipin by transferring a phosphatidyl group from a second CDP-diacylglycerol to PG. It requires a divalent metal cation cofactor.

## Reactions among these elements
1. Dihydroxyacetone phosphate + NADH => Glycerol 3-phosphate + NAD; catalysed by Glycerol-3-phosphate dehydrogenase [NAD(+)], cytoplasmic (Gpd1)
2. Anteisotridecanoyl-CoA + Glycerol 3-phosphate => Coenzyme A + LysoPA(a-13:0/0:0); catalysed by Glycerol-3-phosphate acyltransferase
3. LysoPA(a-13:0/0:0) + (9Z,11Z)-Octadecadienoyl-CoA => PA(a-13:0/18:2(9Z,11Z)) + Coenzyme A; catalysed by 1-Acyl-sn-glycerol-3-phosphate acyltransferase epsilon
4. Cytidine triphosphate + PA(a-13:0/18:2(9Z,11Z)) => Pyrophosphate + CDP-DG(a-13:0/18:2(9Z,11Z)); catalysed by Phosphatidate cytidylyltransferase 2
5. CDP-DG(a-13:0/18:2(9Z,11Z)) + Glycerol 3-phosphate => PGP(a-13:0/18:2(9Z,11Z)) + Cytidine monophosphate; catalysed by CDP-diacylglycerol--glycerol-3-phosphate 3-phosphatidyltransferase, mitochondrial

## Proteins
Glycerol-3-phosphate dehydrogenase [NAD(+)], cytoplasmic (Gpd1, P13707); Glycerol-3-phosphate dehydrogenase [NAD(+)], cytoplasmic (Gpd1, Q5DTS5); 1-Acyl-sn-glycerol-3-phosphate acyltransferase epsilon (Agpat5, Q9D1E8); 1-acyl-sn-glycerol-3-phosphate acyltransferase epsilon (Agpat5, Q8CGN6); Phosphatidate cytidylyltransferase 2 (Cds2, Q99L43); Phosphatidate cytidylyltransferase 2 (Cds2, Q6NSU1); CDP-diacylglycerol--glycerol-3-phosphate 3-phosphatidyltransferase, mitochondrial (Pgs1, Q8BHF7); CDP-diacylglycerol--glycerol-3-phosphate 3-phosphatidyltransferase, mitochondrial (Pgs1, Q8R4R7); Phosphatidylglycerophosphatase and protein-tyrosine phosphatase 1 (Ptpmt1, Q66GT5); Phosphatidylglycerophosphatase and protein-tyrosine phosphatase 1 (Ptpmt1, Q9D622); Glycerol-3-phosphate acyltransferase; Cardiolipin synthase

## Genes in the diagram
Gpam, Crls1

## Metabolites
(9Z,11Z)-Octadecadienoyl-CoA; Anteisotridecanoyl-CoA; CDP-DG(a-13:0/18:2(9Z,11Z)); CDP-DG(i-19:0/i-15:0); Coenzyme A; Cytidine monophosphate; Cytidine triphosphate; Dihydroxyacetone phosphate; Glycerol 3-phosphate; Hydrogen Ion; LysoPA(a-13:0/0:0); NAD; NADH; PA(a-13:0/18:2(9Z,11Z)); PG(16:0/16:0); PGP(a-13:0/18:2(9Z,11Z)); Phosphate; Pyrophosphate; Water

## References
PMID 3027100, PMID 3755721, PMID 3015943, PMID 1721057, PMID 16682971, PMID 16141072